iIS312_Trypomastigote_20260219_7027 (ranaabarghout/kinGEMs): Glutathione metabolism
Organism: an organism or community that the file does not name
4 reactions and 3 genes.
The model file names no subsystems; reactions are grouped by the subsystem or pathway that their identifiers have in BiGG, VMH, KEGG or MetaCyc, so a group may be only a fragment of its pathway.

1. Glutathione peridoxase, EC 1.11.1.9
   2 Reduced glutathione + Hydrogen peroxide -> Oxidized glutathione + 2 H2O  (cytosol)
   Genes: TCDM_13950 or TCDM_14122

2. Glutathione peroxidase  mitochondria, EC 1.11.1.9
   2 Reduced glutathione + Hydrogen peroxide -> Oxidized glutathione + 2 H2O  (mitochondria)
   Genes: TCDM_13950 or TCDM_14122

3. Glutathione peridoxase
   2 Reduced glutathione + Hydrogen peroxide -> Oxidized glutathione + 2 H2O  (peroxisome/glyoxysome)
   Genes: TCDM_13950 or TCDM_14122

4. 5-Oxoproline amidohydrolase (ATP-hydrolysing) (ir), EC 3.5.2.9
   5-Oxoproline + ATP C10H12N5O13P3 + 2 H2O -> ADP C10H12N5O10P2 + L-Glutamate + H+ + Phosphate  (cytosol)
   Genes: TCDM_02419